# Biosynthesis of amino acids - Caballeronia sp. SBC2
KEGG pathway caba01230
Organism: Caballeronia sp. SBC2 (Prokaryotes > Bacteria > Betaproteobacteria > Caballeronia)
Genes are placed on KEGG's reference pathway by orthology. The organism may not use every step.
Class: Pathway map

This map presents a modular architecture of the biosynthesis pathways of twenty amino acids, which may be viewed as consisting of the core part and its extensions. The core part is the KEGG module for conversion of three-carbon compounds from glyceraldehyde-3P to pyruvate, together with the pathways around serine and glycine. This KEGG module is the most conserved one in the KEGG MODULE database and is found in almost all the completely sequenced genomes. The extensions are the pathways containing the reaction modules RM001, RM033, RM032, and RM002 for biosynthesis of branched-chain amino acids (left) and basic amino acids (bottom), and the pathways for biosynthesis of histidine and aromatic amino acids (top right). It is interesting to note that the so-called essential amino acids that cannot be synthesized in human and other organisms generally appear in these extensions. Furthermore, the bottom extension of basic amino acids appears to be most divergent containing multiple pathways for lysine biosynthesis and multiple gene sets for arginine biosynthesis.

Valine/isoleucine biosynthesis, pyruvate => valine / 2-oxobutanoate => isoleucine (module M00019, complete in this genome):
(1) Pyruvate => (S)-2-Acetolactate. (S)-2-Acetolactate + CO2 <=> 2 Pyruvate (R00226, EC 2.2.1.6). Catalysed by acetolactate synthase I/II/III large subunit: budB_1 (SBC2_12180), ilvI (SBC2_24550), ilvG (SBC2_35450), ilvX (SBC2_46870), budB_2 (SBC2_50760), budB_3 (SBC2_74200), aruI (SBC2_80020), ilvB (SBC2_81250); acetolactate synthase I/III small subunit: ilvH (SBC2_24540).
(2) (S)-2-Acetolactate <=> 3-Hydroxy-3-methyl-2-oxobutanoic acid (R05071, EC 1.1.1.86). Catalysed by ketol-acid reductoisomerase: ilvC (SBC2_24530).
(3) 3-Hydroxy-3-methyl-2-oxobutanoic acid => (R)-2,3-Dihydroxy-3-methylbutanoate. (R)-2,3-Dihydroxy-3-methylbutanoate + NADP+ <=> 3-Hydroxy-3-methyl-2-oxobutanoic acid + NADPH + H+ (R04440, EC 1.1.1.86). Catalysed by ketol-acid reductoisomerase: ilvC.
- Alternative to steps 2-3: (S)-2-Acetolactate => (R)-2,3-Dihydroxy-3-methylbutanoate. (R)-2,3-Dihydroxy-3-methylbutanoate + NADP+ <=> (S)-2-Acetolactate + NADPH + H+ (R04439, EC 1.1.1.86). Catalysed by ketol-acid reductoisomerase: ilvC.
(4) (R)-2,3-Dihydroxy-3-methylbutanoate => 3-Methyl-2-oxobutanoic acid. (R)-2,3-Dihydroxy-3-methylbutanoate <=> 3-Methyl-2-oxobutanoic acid + H2O (R04441, EC 4.2.1.9). Catalysed by dihydroxy-acid dehydratase: ilvD (SBC2_08090).
(5) 3-Methyl-2-oxobutanoic acid <=> L-Valine. L-Valine + 2-Oxoglutarate <=> 3-Methyl-2-oxobutanoic acid + L-Glutamate (R01214, EC 2.6.1.42). Catalysed by branched-chain amino acid aminotransferase: ilvE (SBC2_06430).
(6) New starting compound: 2-Oxobutanoate => (S)-2-Aceto-2-hydroxybutanoate. Pyruvate + 2-Oxobutanoate <=> (S)-2-Aceto-2-hydroxybutanoate + CO2 (R08648, EC 2.2.1.6). Catalysed by acetolactate synthase I/II/III large subunit: budB_1, ilvI, ilvG, ilvX, budB_2, budB_3, aruI, ilvB; acetolactate synthase I/III small subunit: ilvH.
(7) (S)-2-Aceto-2-hydroxybutanoate <=> (R)-3-Hydroxy-3-methyl-2-oxopentanoate (R05069, EC 1.1.1.86). Catalysed by ketol-acid reductoisomerase: ilvC.
(8) (R)-3-Hydroxy-3-methyl-2-oxopentanoate => (R)-2,3-Dihydroxy-3-methylpentanoate. (R)-2,3-Dihydroxy-3-methylpentanoate + NADP+ <=> (R)-3-Hydroxy-3-methyl-2-oxopentanoate + NADPH + H+ (R05068, EC 1.1.1.86). Catalysed by ketol-acid reductoisomerase: ilvC.
(9) (R)-2,3-Dihydroxy-3-methylpentanoate => (S)-3-Methyl-2-oxopentanoic acid. (R)-2,3-Dihydroxy-3-methylpentanoate <=> (S)-3-Methyl-2-oxopentanoic acid + H2O (R05070, EC 4.2.1.9). Catalysed by dihydroxy-acid dehydratase: ilvD.
(10) (S)-3-Methyl-2-oxopentanoic acid <=> L-Isoleucine. L-Isoleucine + 2-Oxoglutarate <=> (S)-3-Methyl-2-oxopentanoic acid + L-Glutamate (R02199, EC 2.6.1.42). Catalysed by branched-chain amino acid aminotransferase: ilvE.

Lysine biosynthesis, succinyl-DAP pathway, aspartate => lysine (module M00016, complete in this genome):
(1) L-Aspartate => 4-Phospho-L-aspartate. ATP + L-Aspartate <=> ADP + 4-Phospho-L-aspartate (R00480, EC 2.7.2.4). Catalysed by aspartate kinase: lysC (SBC2_13850).
(2) 4-Phospho-L-aspartate => L-Aspartate 4-semialdehyde. L-Aspartate 4-semialdehyde + Orthophosphate + NADP+ <=> 4-Phospho-L-aspartate + NADPH + H+ (R02291, EC 1.2.1.11). Catalysed by aspartate-semialdehyde dehydrogenase: asd (SBC2_56280).
(3) L-Aspartate 4-semialdehyde => (2S,4S)-4-Hydroxy-2,3,4,5-tetrahydrodipicolinate. L-Aspartate 4-semialdehyde + Pyruvate <=> (2S,4S)-4-Hydroxy-2,3,4,5-tetrahydrodipicolinate + H2O (R10147, EC 4.3.3.7). Catalysed by 4-hydroxy-tetrahydrodipicolinate synthase: dapA_1 (SBC2_09030), dapA_2 (SBC2_13610), dapA_4 (SBC2_42410), dapA_5 (SBC2_46570), yagE (SBC2_62040), dapA_7 (SBC2_82350).
(4) (2S,4S)-4-Hydroxy-2,3,4,5-tetrahydrodipicolinate => 2,3,4,5-Tetrahydrodipicolinate. 2,3,4,5-Tetrahydrodipicolinate + NAD+ + H2O <=> (2S,4S)-4-Hydroxy-2,3,4,5-tetrahydrodipicolinate + NADH + H+ (R04198, EC 1.17.1.8). Catalysed by 4-hydroxy-tetrahydrodipicolinate reductase: dapB (SBC2_05180). Alternatively: 2,3,4,5-Tetrahydrodipicolinate + NADP+ + H2O <=> (2S,4S)-4-Hydroxy-2,3,4,5-tetrahydrodipicolinate + NADPH + H+ (R04199, EC 1.17.1.8). Catalysed by 4-hydroxy-tetrahydrodipicolinate reductase: dapB.
(5) 2,3,4,5-Tetrahydrodipicolinate => N-Succinyl-2-L-amino-6-oxoheptanedioate. Succinyl-CoA + 2,3,4,5-Tetrahydrodipicolinate + H2O <=> CoA + N-Succinyl-2-L-amino-6-oxoheptanedioate (R04365, EC 2.3.1.117). Catalysed by 2,3,4,5-tetrahydropyridine-2,6-dicarboxylate N-succinyltransferase: dapD (SBC2_14390).
(6) N-Succinyl-2-L-amino-6-oxoheptanedioate => N-Succinyl-LL-2,6-diaminoheptanedioate. N-Succinyl-LL-2,6-diaminoheptanedioate + 2-Oxoglutarate <=> N-Succinyl-2-L-amino-6-oxoheptanedioate + L-Glutamate (R04475, EC 2.6.1.17). Catalysed by acetylornithine/N-succinyldiaminopimelate aminotransferase: argD (SBC2_07730); N-succinyldiaminopimelate aminotransferase: dapL (SBC2_14400).
(7) N-Succinyl-LL-2,6-diaminoheptanedioate => LL-2,6-Diaminoheptanedioate. N-Succinyl-LL-2,6-diaminoheptanedioate + H2O <=> Succinate + LL-2,6-Diaminoheptanedioate (R02734, EC 3.5.1.18). Catalysed by succinyl-diaminopimelate desuccinylase: dapE_1 (SBC2_14370), argE_2 (SBC2_65790).
(8) LL-2,6-Diaminoheptanedioate <=> meso-2,6-Diaminoheptanedioate (R02735, EC 5.1.1.7). Catalysed by diaminopimelate epimerase: dapF (SBC2_00840).
(9) meso-2,6-Diaminoheptanedioate => L-Lysine. meso-2,6-Diaminoheptanedioate <=> L-Lysine + CO2 (R00451, EC 4.1.1.20). Catalysed by diaminopimelate decarboxylase: lysA (SBC2_32450).

Shikimate pathway, phosphoenolpyruvate + erythrose-4P => chorismate (module M00022, complete in this genome):
(1) Phosphoenolpyruvate + D-Erythrose 4-phosphate => 2-Dehydro-3-deoxy-D-arabino-heptonate 7-phosphate. Phosphoenolpyruvate + D-Erythrose 4-phosphate + H2O <=> 2-Dehydro-3-deoxy-D-arabino-heptonate 7-phosphate + Orthophosphate (R01826, EC 2.5.1.54). Catalysed by 3-deoxy-7-phosphoheptulonate synthase: aroG_1 (SBC2_04790), aroG_2 (SBC2_68090).
(2) 2-Dehydro-3-deoxy-D-arabino-heptonate 7-phosphate => 3-Dehydroquinate. 2-Dehydro-3-deoxy-D-arabino-heptonate 7-phosphate <=> 3-Dehydroquinate + Orthophosphate (R03083, EC 4.2.3.4). Catalysed by 3-dehydroquinate synthase: aroB (SBC2_32360).
(3) 3-Dehydroquinate => 3-Dehydroshikimate. 3-Dehydroquinate <=> 3-Dehydroshikimate + H2O (R03084, EC 4.2.1.10). Catalysed by 3-dehydroquinate dehydratase II: aroQ_1 (SBC2_30460), aroQ_2 (SBC2_61070).
(4) 3-Dehydroshikimate => Shikimate. Shikimate + NADP+ <=> 3-Dehydroshikimate + NADPH + H+ (R02413, EC 1.1.1.25). Catalysed by shikimate dehydrogenase: aroE_1 (SBC2_30400).
(5) Shikimate => Shikimate 3-phosphate. ATP + Shikimate <=> ADP + Shikimate 3-phosphate (R02412, EC 2.7.1.71). Catalysed by shikimate kinase: aroK (SBC2_32370).
(6) Shikimate 3-phosphate => 5-O-(1-Carboxyvinyl)-3-phosphoshikimate. Phosphoenolpyruvate + Shikimate 3-phosphate <=> Orthophosphate + 5-O-(1-Carboxyvinyl)-3-phosphoshikimate (R03460, EC 2.5.1.19). Catalysed by 3-phosphoshikimate 1-carboxyvinyltransferase: aroA (SBC2_26850).
(7) 5-O-(1-Carboxyvinyl)-3-phosphoshikimate => Chorismate. 5-O-(1-Carboxyvinyl)-3-phosphoshikimate <=> Chorismate + Orthophosphate (R01714, EC 4.2.3.5). Catalysed by chorismate synthase: aroC (SBC2_23060).

Histidine biosynthesis, PRPP => histidine (module M00026, complete in this genome):
(1) 5-Phospho-alpha-D-ribose 1-diphosphate => 1-(5-Phospho-D-ribosyl)-ATP. 1-(5-Phospho-D-ribosyl)-ATP + Diphosphate <=> ATP + 5-Phospho-alpha-D-ribose 1-diphosphate (R01071, EC 2.4.2.17). Catalysed by ATP phosphoribosyltransferase: hisG (SBC2_32060); ATP phosphoribosyltransferase regulatory subunit: hisZ (SBC2_20840).
(2) 1-(5-Phospho-D-ribosyl)-ATP => Phosphoribosyl-AMP. 1-(5-Phospho-D-ribosyl)-ATP + H2O <=> Phosphoribosyl-AMP + Diphosphate (R04035, EC 3.6.1.31). Catalysed by phosphoribosyl-ATP pyrophosphohydrolase: hisE (SBC2_31970).
(3) Phosphoribosyl-AMP => 5-(5-Phospho-D-ribosylaminoformimino)-1-(5-phosphoribosyl)-imidazole-4-carboxamide. Phosphoribosyl-AMP + H2O <=> 5-(5-Phospho-D-ribosylaminoformimino)-1-(5-phosphoribosyl)-imidazole-4-carboxamide (R04037, EC 3.5.4.19). Catalysed by phosphoribosyl-AMP cyclohydrolase: hisI (SBC2_31980).
(4) 5-(5-Phospho-D-ribosylaminoformimino)-1-(5-phosphoribosyl)-imidazole-4-carboxamide <=> N-(5'-Phospho-D-1'-ribulosylformimino)-5-amino-1-(5''-phospho-D-ribosyl)-4-imidazolecarboxamide (R04640, EC 5.3.1.16). Catalysed by phosphoribosylformimino-5-aminoimidazole carboxamide ribotide isomerase: hisA (SBC2_32000).
(5) N-(5'-Phospho-D-1'-ribulosylformimino)-5-amino-1-(5''-phospho-D-ribosyl)-4-imidazolecarboxamide => D-erythro-1-(Imidazol-4-yl)glycerol 3-phosphate. N-(5'-Phospho-D-1'-ribulosylformimino)-5-amino-1-(5''-phospho-D-ribosyl)-4-imidazolecarboxamide + L-Glutamine <=> D-erythro-1-(Imidazol-4-yl)glycerol 3-phosphate + 1-(5'-Phosphoribosyl)-5-amino-4-imidazolecarboxamide + L-Glutamate (R04558, EC 4.3.2.10). Catalysed by imidazole glycerol-phosphate synthase subunit HisF: hisF (SBC2_31990); imidazole glycerol-phosphate synthase subunit HisH: hisH (SBC2_32010).
(6) D-erythro-1-(Imidazol-4-yl)glycerol 3-phosphate => 3-(Imidazol-4-yl)-2-oxopropyl phosphate. D-erythro-1-(Imidazol-4-yl)glycerol 3-phosphate <=> 3-(Imidazol-4-yl)-2-oxopropyl phosphate + H2O (R03457, EC 4.2.1.19). Catalysed by imidazoleglycerol-phosphate dehydratase: hisB (SBC2_32030).
(7) 3-(Imidazol-4-yl)-2-oxopropyl phosphate => L-Histidinol phosphate. L-Histidinol phosphate + 2-Oxoglutarate <=> 3-(Imidazol-4-yl)-2-oxopropyl phosphate + L-Glutamate (R03243, EC 2.6.1.9). Catalysed by histidinol-phosphate aminotransferase: hisC_1 (SBC2_03210), hisC_3 (SBC2_26870), hisC2 (SBC2_32040), hisC_5 (SBC2_60800).
(8) L-Histidinol phosphate => L-Histidinol. Reaction R03013. No gene is listed for this step.
(9) L-Histidinol => L-Histidinal. L-Histidinol + NAD+ <=> L-Histidinal + NADH + H+ (R03012, EC 1.1.1.23). Catalysed by histidinol dehydrogenase: hisD (SBC2_32050).
(10) L-Histidinal => L-Histidine. L-Histidinal + H2O + NAD+ <=> L-Histidine + NADH + H+ (R01163, EC 1.1.1.23). Catalysed by histidinol dehydrogenase: hisD.

Tryptophan biosynthesis, chorismate => tryptophan (module M00023, complete in this genome):
(1) Chorismate => Anthranilate. Chorismate + Ammonia <=> Anthranilate + Pyruvate + H2O (R00985, EC 4.1.3.27). Catalysed by anthranilate synthase component I: trpE (SBC2_31400); anthranilate synthase component II: trpG (SBC2_31410). Alternatively: Chorismate + L-Glutamine <=> Anthranilate + Pyruvate + L-Glutamate (R00986, EC 4.1.3.27). Catalysed by anthranilate synthase component I: trpE; anthranilate synthase component II: trpG.
(2) Anthranilate => N-(5-Phospho-D-ribosyl)anthranilate. N-(5-Phospho-D-ribosyl)anthranilate + Diphosphate <=> Anthranilate + 5-Phospho-alpha-D-ribose 1-diphosphate (R01073, EC 2.4.2.18). Catalysed by anthranilate phosphoribosyltransferase: trpD (SBC2_31420).
(3) N-(5-Phospho-D-ribosyl)anthranilate <=> 1-(2-Carboxyphenylamino)-1-deoxy-D-ribulose 5-phosphate (R03509, EC 5.3.1.24). Catalysed by phosphoribosylanthranilate isomerase: trpF (SBC2_56310).
(4) 1-(2-Carboxyphenylamino)-1-deoxy-D-ribulose 5-phosphate => Indoleglycerol phosphate. 1-(2-Carboxyphenylamino)-1-deoxy-D-ribulose 5-phosphate <=> Indoleglycerol phosphate + CO2 + H2O (R03508, EC 4.1.1.48). Catalysed by indole-3-glycerol phosphate synthase: trpC (SBC2_31430).
(5) Indoleglycerol phosphate => L-Tryptophan. L-Serine + Indoleglycerol phosphate <=> L-Tryptophan + D-Glyceraldehyde 3-phosphate + H2O (R02722, EC 4.2.1.20). Catalysed by tryptophan synthase alpha chain: trpA (SBC2_56340); tryptophan synthase beta chain: trpB (SBC2_56320).

Ornithine biosynthesis, glutamate => ornithine (module M00028, complete in this genome):
(1) L-Glutamate => N-Acetyl-L-glutamate. Acetyl-CoA + L-Glutamate <=> CoA + N-Acetyl-L-glutamate (R00259, EC 2.3.1.1). Catalysed by amino-acid N-acetyltransferase: SBC2_73570; glutamate N-acetyltransferase / amino-acid N-acetyltransferase: argJ (SBC2_31010); amino-acid N-acetyltransferase: argA (SBC2_12910); N-acetylglutamate synthase: ypeA_2 (SBC2_54630).
(2) N-Acetyl-L-glutamate => N-Acetyl-L-glutamate 5-phosphate. ATP + N-Acetyl-L-glutamate <=> ADP + N-Acetyl-L-glutamate 5-phosphate (R02649, EC 2.7.2.8). Catalysed by acetylglutamate kinase: argB (SBC2_00730).
(3) N-Acetyl-L-glutamate 5-phosphate => N-Acetyl-L-glutamate 5-semialdehyde. N-Acetyl-L-glutamate 5-semialdehyde + Orthophosphate + NADP+ <=> N-Acetyl-L-glutamate 5-phosphate + NADPH + H+ (R03443, EC 1.2.1.38). Catalysed by N-acetyl-gamma-glutamyl-phosphate reductase: argC_1 (SBC2_33330), argC_2 (SBC2_47380).
(4) N-Acetyl-L-glutamate 5-semialdehyde => N-Acetylornithine. N-Acetylornithine + 2-Oxoglutarate <=> N-Acetyl-L-glutamate 5-semialdehyde + L-Glutamate (R02283, EC 2.6.1.11). Catalysed by acetylornithine/N-succinyldiaminopimelate aminotransferase: argD.
(5) N-Acetylornithine => L-Ornithine. N-Acetylornithine + H2O <=> Acetate + L-Ornithine (R00669, EC 3.5.1.16). Catalysed by acetylornithine deacetylase: argE_1 (SBC2_16640). Alternatively: N-Acetylornithine + L-Glutamate <=> L-Ornithine + N-Acetyl-L-glutamate (R02282, EC 2.3.1.35). Catalysed by glutamate N-acetyltransferase / amino-acid N-acetyltransferase: argJ.

Glycolysis, core module involving three-carbon compounds (module M00002, complete in this genome):
(1) Glycerone phosphate <=> D-Glyceraldehyde 3-phosphate. D-Glyceraldehyde 3-phosphate <=> Glycerone phosphate (R01015, EC 5.3.1.1). Catalysed by triosephosphate isomerase (TIM): tpiA (SBC2_24420).
(2) D-Glyceraldehyde 3-phosphate <=> 3-Phospho-D-glyceroyl phosphate. D-Glyceraldehyde 3-phosphate + Orthophosphate + NAD+ <=> 3-Phospho-D-glyceroyl phosphate + NADH + H+ (R01061, EC 1.2.1.12). Catalysed by glyceraldehyde 3-phosphate dehydrogenase (phosphorylating): gapA (SBC2_05150).
(3) 3-Phospho-D-glyceroyl phosphate <=> 3-Phospho-D-glycerate. ATP + 3-Phospho-D-glycerate <=> ADP + 3-Phospho-D-glyceroyl phosphate (R01512, EC 2.7.2.3). Catalysed by phosphoglycerate kinase: pgk (SBC2_06460).
(4) 3-Phospho-D-glycerate <=> 2-Phospho-D-glycerate. 2-Phospho-D-glycerate <=> 3-Phospho-D-glycerate (R01518, EC 5.4.2.11). Catalysed by 2,3-bisphosphoglycerate-dependent phosphoglycerate mutase: gpmA_1 (SBC2_02760); 2,3-bisphosphoglycerate-dependent phosphoglycerate mutase: pspB (SBC2_04200).
(5) 2-Phospho-D-glycerate <=> Phosphoenolpyruvate. 2-Phospho-D-glycerate <=> Phosphoenolpyruvate + H2O (R00658, EC 4.2.1.11). Catalysed by enolase 1/2/3: eno (SBC2_13490).
(6) Phosphoenolpyruvate => Pyruvate. ATP + Pyruvate <=> ADP + Phosphoenolpyruvate (R00200, EC 2.7.1.40). Catalysed by pyruvate kinase: SBC2_06470.

Threonine biosynthesis, aspartate => homoserine => threonine (module M00018, complete in this genome):
(1) L-Aspartate => 4-Phospho-L-aspartate. Reaction R00480 (lysC), as in step 1 of module M00016.
(2) 4-Phospho-L-aspartate => L-Aspartate 4-semialdehyde. Reaction R02291 (asd), as in step 2 of module M00016.
(3) L-Aspartate 4-semialdehyde => L-Homoserine. L-Homoserine + NAD+ <=> L-Aspartate 4-semialdehyde + NADH + H+ (R01773, EC 1.1.1.3). Catalysed by homoserine dehydrogenase: hom (SBC2_16520). Alternatively: L-Homoserine + NADP+ <=> L-Aspartate 4-semialdehyde + NADPH + H+ (R01775, EC 1.1.1.3). Catalysed by homoserine dehydrogenase: hom.
(4) L-Homoserine => O-Phospho-L-homoserine. ATP + L-Homoserine <=> ADP + O-Phospho-L-homoserine (R01771, EC 2.7.1.39). Catalysed by homoserine kinase type II: thrB (SBC2_56770).
(5) O-Phospho-L-homoserine => L-Threonine. O-Phospho-L-homoserine + H2O <=> L-Threonine + Orthophosphate (R01466, EC 4.2.3.1). Catalysed by threonine synthase: thrC (SBC2_16530).

Pentose phosphate pathway, non-oxidative phase, fructose-6P => ribose-5P (module M00007, complete in this genome):
(1) D-Fructose 6-phosphate + D-Glyceraldehyde 3-phosphate <=> D-Erythrose 4-phosphate + D-Xylulose 5-phosphate (R01067, EC 2.2.1.1). Catalysed by transketolase: tktA_1 (SBC2_05140), tkt_1 (SBC2_16100), aptA (SBC2_61560), aptB (SBC2_61570), tktA_2 (SBC2_61610), tkt_2 (SBC2_71890).
(2) D-Erythrose 4-phosphate + D-Fructose 6-phosphate <=> Sedoheptulose 7-phosphate + D-Glyceraldehyde 3-phosphate. Sedoheptulose 7-phosphate + D-Glyceraldehyde 3-phosphate <=> D-Erythrose 4-phosphate + D-Fructose 6-phosphate (R08575, EC 2.2.1.2). Catalysed by transaldolase: tal_1 (SBC2_11960), tal_2 (SBC2_71880).
(3) Sedoheptulose 7-phosphate + D-Glyceraldehyde 3-phosphate <=> D-Ribose 5-phosphate + D-Xylulose 5-phosphate (R01641, EC 2.2.1.1). Catalysed by transketolase: tktA_1, tkt_1, aptA, aptB, tktA_2, tkt_2.
(4) D-Xylulose 5-phosphate <=> D-Ribulose 5-phosphate. D-Ribulose 5-phosphate <=> D-Xylulose 5-phosphate (R01529, EC 5.1.3.1). Catalysed by ribulose-phosphate 3-epimerase: rpe (SBC2_31380).
(5) D-Ribulose 5-phosphate <=> D-Ribose 5-phosphate. D-Ribose 5-phosphate <=> D-Ribulose 5-phosphate (R01056, EC 5.3.1.6). Catalysed by ribose 5-phosphate isomerase A: rpiA (SBC2_21600).

Serine biosynthesis, glycerate-3P => serine (module M00020, complete in this genome):
(1) 3-Phospho-D-glycerate <=> 3-Phosphonooxypyruvate. 3-Phospho-D-glycerate + NAD+ <=> 3-Phosphonooxypyruvate + NADH + H+ (R01513, EC 1.1.1.95). Catalysed by D-3-phosphoglycerate dehydrogenase / 2-oxoglutarate reductase: ghrB_1 (SBC2_00380), serA (SBC2_70990).
(2) 3-Phosphonooxypyruvate <=> O-Phospho-L-serine. O-Phospho-L-serine + 2-Oxoglutarate <=> 3-Phosphonooxypyruvate + L-Glutamate (R04173, EC 2.6.1.52). Catalysed by phosphoserine aminotransferase: serC_1 (SBC2_26890), serC_2 (SBC2_29460).
(3) O-Phospho-L-serine => L-Serine. O-Phospho-L-serine + H2O <=> L-Serine + Orthophosphate (R00582, EC 3.1.3.3). Catalysed by phosphoserine phosphatase: SBC2_20630.

Phenylalanine biosynthesis, chorismate => phenylpyruvate => phenylalanine (module M00024, complete in this genome):
(1) Chorismate <=> Prephenate (R01715, EC 5.4.99.5). Catalysed by chorismate mutase: SBC2_10570; chorismate mutase / prephenate dehydratase: pheA (SBC2_26880).
(2) Prephenate => Phenylpyruvate. Prephenate <=> Phenylpyruvate + H2O + CO2 (R01373, EC 4.2.1.51, 4.2.1.91). Catalysed by cyclohexadienyl dehydratase: pheC (SBC2_35530); chorismate mutase / prephenate dehydratase: pheA.
(3) Phenylpyruvate => L-Phenylalanine. L-Phenylalanine + 2-Oxoglutarate <=> Phenylpyruvate + L-Glutamate (R00694, EC 2.6.1.57, 2.6.1.9). Catalysed by histidinol-phosphate aminotransferase: hisC_1, hisC_3, hisC2, hisC_5; aromatic-amino-acid transaminase: tyrB_1 (SBC2_23830), tyrB_2 (SBC2_52710).

Tyrosine biosynthesis, chorismate => HPP => tyrosine (module M00025, complete in this genome):
(1) Chorismate => Prephenate. Reaction R01715 (SBC2_10570, pheA), as in step 1 of module M00024.
(2) Prephenate => 3-(4-Hydroxyphenyl)pyruvate. Prephenate + NAD+ <=> 3-(4-Hydroxyphenyl)pyruvate + CO2 + NADH + H+ (R01728, EC 1.3.1.12). Catalysed by prephenate dehydrogenase: tyrC (SBC2_26860).
(3) 3-(4-Hydroxyphenyl)pyruvate => L-Tyrosine. L-Tyrosine + 2-Oxoglutarate <=> 3-(4-Hydroxyphenyl)pyruvate + L-Glutamate (R00734, EC 2.6.1.57, 2.6.1.9). Catalysed by histidinol-phosphate aminotransferase: hisC_1, hisC_3, hisC2, hisC_5; aromatic-amino-acid transaminase: tyrB_1, tyrB_2.

Citrate cycle, first carbon oxidation, oxaloacetate => 2-oxoglutarate (module M00010, complete in this genome):
(1) Oxaloacetate + Acetyl-CoA => Citrate. Citrate + CoA <=> Acetyl-CoA + H2O + Oxaloacetate (R00351, EC 2.3.3.1, 2.3.3.5). Catalysed by citrate synthase: SBC2_42110, gltA (SBC2_55750), citA_2 (SBC2_61520), SBC2_79020; 2-methylcitrate synthase: prpC_1 (SBC2_37200), prpC_3 (SBC2_55660).
(2) Citrate => Isocitrate. Citrate <=> cis-Aconitate + H2O (R01325, EC 4.2.1.3). Catalysed by aconitate hydratase: acnA_1 (SBC2_36960), acnA_2 (SBC2_55630), citB (SBC2_69270). Then: Isocitrate <=> cis-Aconitate + H2O (R01900, EC 4.2.1.3). Catalysed by aconitate hydratase: acnA_1, acnA_2, citB. Alternatively: Citrate <=> Isocitrate (R01324, EC 4.2.1.3). Catalysed by aconitate hydratase: acnA_1, acnA_2, citB.
(3) Isocitrate => 2-Oxoglutarate. Isocitrate + NADP+ <=> Oxalosuccinate + NADPH + H+ (R01899, EC 1.1.1.42). Catalysed by isocitrate dehydrogenase: icd_1 (SBC2_07250), icd_2 (SBC2_46210). Then: Oxalosuccinate <=> 2-Oxoglutarate + CO2 (R00268, EC 1.1.1.42). Catalysed by isocitrate dehydrogenase: icd_1, icd_2. Alternatively: Isocitrate + NADP+ <=> 2-Oxoglutarate + CO2 + NADPH + H+ (R00267, EC 1.1.1.42). Catalysed by isocitrate dehydrogenase: icd_1, icd_2.

Proline biosynthesis, glutamate => proline (module M00015, complete in this genome):
(1) L-Glutamate => L-Glutamyl 5-phosphate. ATP + L-Glutamate <=> ADP + L-Glutamyl 5-phosphate (R00239, EC 2.7.2.11). Catalysed by glutamate 5-kinase: proB (SBC2_30680).
(2) L-Glutamyl 5-phosphate => L-Glutamate 5-semialdehyde. L-Glutamate 5-semialdehyde + Orthophosphate + NADP+ <=> L-Glutamyl 5-phosphate + NADPH + H+ (R03313, EC 1.2.1.41). Catalysed by glutamate-5-semialdehyde dehydrogenase: proA (SBC2_05250).
(3) L-Glutamate 5-semialdehyde => (S)-1-Pyrroline-5-carboxylate. L-Glutamate 5-semialdehyde <=> (S)-1-Pyrroline-5-carboxylate + H2O (R03314). Non-enzymatic.
(4) (S)-1-Pyrroline-5-carboxylate => L-Proline. L-Proline + NADP+ <=> (S)-1-Pyrroline-5-carboxylate + NADPH + H+ (R01251, EC 1.5.1.2). Catalysed by pyrroline-5-carboxylate reductase: proC (SBC2_04710).

Arginine biosynthesis, ornithine => arginine (module M00844, complete in this genome):
(1) Carbamoyl phosphate + L-Ornithine => L-Citrulline. Carbamoyl phosphate + L-Ornithine <=> Orthophosphate + L-Citrulline (R01398, EC 2.1.3.3). Catalysed by ornithine carbamoyltransferase: argI (SBC2_29610), arcB_4 (SBC2_80820).
(2) L-Citrulline + L-Aspartate => N-(L-Arginino)succinate. ATP + L-Citrulline + L-Aspartate <=> AMP + Diphosphate + N-(L-Arginino)succinate (R01954, EC 6.3.4.5). Catalysed by argininosuccinate synthase: argG (SBC2_29620).
(3) N-(L-Arginino)succinate => L-Arginine + Fumarate. N-(L-Arginino)succinate <=> Fumarate + L-Arginine (R01086, EC 4.3.2.1). Catalysed by argininosuccinate lyase: argH_1 (SBC2_08440), argH_2 (SBC2_39440), argH_3 (SBC2_59850), argH_4 (SBC2_60500).

Cysteine biosynthesis, serine => cysteine (module M00021, complete in this genome):
(1) L-Serine => O-Acetyl-L-serine. L-Serine + Acetyl-CoA <=> O-Acetyl-L-serine + CoA (R00586, EC 2.3.1.30). Catalysed by serine O-acetyltransferase: dapH_1 (SBC2_13750), cysE (SBC2_54910), SBC2_68660.
(2) O-Acetyl-L-serine + Hydrogen sulfide => L-Cysteine. O-Acetyl-L-serine + Hydrogen sulfide <=> L-Cysteine + Acetate (R00897, EC 2.5.1.47). Catalysed by cysteine synthase: SBC2_51560.

Methionine biosynthesis, aspartate => homoserine => methionine (module M00017, partly present):
(1) L-Aspartate => 4-Phospho-L-aspartate. Reaction R00480 (lysC), as in step 1 of module M00016.
(2) 4-Phospho-L-aspartate => L-Aspartate 4-semialdehyde. Reaction R02291 (asd), as in step 2 of module M00016.
(3) L-Aspartate 4-semialdehyde => L-Homoserine. Reaction R01773 (hom), as in step 3 of module M00018. Alternatively: Reaction R01775 (hom), as in step 3 of module M00018.
(4) L-Homoserine => O-Succinyl-L-homoserine. Succinyl-CoA + L-Homoserine <=> CoA + O-Succinyl-L-homoserine (R01777, EC 2.3.1.46). Catalysed by homoserine O-acetyltransferase/O-succinyltransferase: metXS (SBC2_00710), metXA_2 (SBC2_60840).
(5) O-Succinyl-L-homoserine => L-Cystathionine. Reaction R03260. No gene is listed for this step.
(6) From the product of step 3: L-Homoserine => O-Phospho-L-homoserine. Reaction R01771 (thrB), as in step 4 of module M00018.
(7) O-Phospho-L-homoserine => L-Cystathionine. Reaction R13363. No gene is listed for this step.
(8) L-Cystathionine => L-Homocysteine. L-Cystathionine + H2O <=> L-Homocysteine + Ammonia + Pyruvate (R01286, EC 4.4.1.13). Catalysed by cysteine-S-conjugate beta-lyase: metC_1 (SBC2_20640), metC_2 (SBC2_44330).
(9) L-Homocysteine => L-Methionine. 5-Methyltetrahydrofolate + L-Homocysteine <=> Tetrahydrofolate + L-Methionine (R00946, EC 2.1.1.13). Catalysed by 5-methyltetrahydrofolate--homocysteine methyltransferase: metH_1 (SBC2_02260), metH_2 (SBC2_02270). Alternatively: 5-Methyltetrahydropteroyltri-L-glutamate + L-Homocysteine <=> Tetrahydropteroyltri-L-glutamate + L-Methionine (R04405, EC 2.1.1.14). Catalysed by 5-methyltetrahydropteroyltriglutamate--homocysteine methyltransferase: metE_1 (SBC2_39280), metE_2 (SBC2_39380).

Isoleucine biosynthesis, pyruvate => 2-oxobutanoate (module M00535, partly present):
(1) Pyruvate => (R)-2-Methylmalate. Reaction R07399. No gene is listed for this step.
(2) (R)-2-Methylmalate => 2-Methylmaleate. (R)-2-Methylmalate <=> 2-Methylmaleate + H2O (R03896, EC 4.2.1.35). Catalysed by 3-isopropylmalate/(R)-2-methylmalate dehydratase large subunit: leuC_1 (SBC2_44190), leuC_2 (SBC2_56240), leuC_3 (SBC2_61490), leuC_4 (SBC2_70460); 3-isopropylmalate/(R)-2-methylmalate dehydratase small subunit: leuD1_1 (SBC2_44200), leuD1_2 (SBC2_56260), leuD1_3 (SBC2_61500), leuD (SBC2_70450).
(3) 2-Methylmaleate => D-erythro-3-Methylmalate. 2-Methylmaleate + H2O <=> D-erythro-3-Methylmalate (R03898, EC 4.2.1.35). Catalysed by 3-isopropylmalate/(R)-2-methylmalate dehydratase large subunit: leuC_1, leuC_2, leuC_3, leuC_4; 3-isopropylmalate/(R)-2-methylmalate dehydratase small subunit: leuD1_1, leuD1_2, leuD1_3, leuD.
(4) D-erythro-3-Methylmalate => 2-Oxobutanoate. 2-Oxobutanoate + CO2 + NADH + H+ <=> D-erythro-3-Methylmalate + NAD+ (R00994, EC 1.1.1.85). Catalysed by 3-isopropylmalate dehydrogenase: leuB (SBC2_56270).

Further reactions:
- N-Acetyl-L-citrulline => L-Citrulline. N-Acetyl-L-citrulline + H2O <=> Acetate + L-Citrulline (R09107, EC 3.5.1.16). Catalysed by acetylornithine deacetylase: argE_1.
- L-Threonine => 2-Oxobutanoate. L-Threonine <=> 2-Oxobutanoate + Ammonia (R00996, EC 4.3.1.19). Catalysed by threonine dehydratase: ilvA_1 (SBC2_03710), psdht (SBC2_16630), tdcB_1 (SBC2_38110), tdcB_2 (SBC2_61190); L-serine/L-threonine ammonia-lyase: ilvA_2 (SBC2_63980).
- L-Methionine => S-Adenosyl-L-methionine. Orthophosphate + Diphosphate + S-Adenosyl-L-methionine <=> ATP + L-Methionine + H2O (R00177, EC 2.5.1.6). Catalysed by S-adenosylmethionine synthetase: metK (SBC2_00870), SBC2_23950.
- S-Adenosyl-L-homocysteine => S-Ribosyl-L-homocysteine. S-Adenosyl-L-homocysteine + H2O <=> S-Ribosyl-L-homocysteine + Adenine (R00194, EC 3.2.2.9). Catalysed by adenosylhomocysteine nucleosidase: mtnN (SBC2_24890).
- D-Fructose 1,6-bisphosphate <=> D-Glyceraldehyde 3-phosphate. D-Fructose 1,6-bisphosphate <=> Glycerone phosphate + D-Glyceraldehyde 3-phosphate (R01068, EC 4.1.2.13). Catalysed by fructose-bisphosphate aldolase, class I: fda (SBC2_69490).
- Prephenate => L-Arogenate. Oxaloacetate + L-Arogenate <=> L-Aspartate + Prephenate (R01731, EC 2.6.1.57). Catalysed by aromatic-amino-acid transaminase: tyrB_1, tyrB_2.
- L-Arogenate => L-Phenylalanine. L-Arogenate <=> L-Phenylalanine + H2O + CO2 (R00691, EC 4.2.1.51, 4.2.1.91). Catalysed by cyclohexadienyl dehydratase: pheC; chorismate mutase / prephenate dehydratase: pheA.
- D-Ribose 5-phosphate => 5-Phospho-alpha-D-ribose 1-diphosphate. ATP + D-Ribose 5-phosphate <=> AMP + 5-Phospho-alpha-D-ribose 1-diphosphate (R01049, EC 2.7.6.1). Catalysed by ribose-phosphate pyrophosphokinase: prs (SBC2_03240).
- 3-Methyl-2-oxobutanoic acid => alpha-Isopropylmalate. alpha-Isopropylmalate + CoA <=> Acetyl-CoA + 3-Methyl-2-oxobutanoic acid + H2O (R01213, EC 2.3.3.13). Catalysed by 2-isopropylmalate synthase: leuA_1 (SBC2_03110), leuA_2 (SBC2_24500).
- alpha-Isopropylmalate => (2R,3S)-3-Isopropylmalate. (2R,3S)-3-Isopropylmalate <=> alpha-Isopropylmalate (R10170, EC 4.2.1.33). Catalysed by 3-isopropylmalate/(R)-2-methylmalate dehydratase large subunit: leuC_1, leuC_2, leuC_3, leuC_4; 3-isopropylmalate/(R)-2-methylmalate dehydratase small subunit: leuD1_1, leuD1_2, leuD1_3, leuD.
- (2R,3S)-3-Isopropylmalate => 4-Methyl-2-oxopentanoate. (2R,3S)-3-Isopropylmalate + NAD+ <=> 4-Methyl-2-oxopentanoate + CO2 + NADH + H+ (R10052, EC 1.1.1.85). Catalysed by 3-isopropylmalate dehydrogenase: leuB.
- L-Aspartate => L-Alanine. L-Aspartate <=> L-Alanine + CO2 (R00397, EC 4.1.1.12). Catalysed by aspartate 4-decarboxylase: asD (SBC2_59080).
- L-Glutamate => L-Glutamine. ATP + L-Glutamate + Ammonia <=> ADP + Orthophosphate + L-Glutamine (R00253, EC 6.3.1.2). Catalysed by glutamine synthetase: SBC2_13000, glnA (SBC2_22740).
- L-Glutamine => L-Glutamate. 2 L-Glutamate + NADP+ <=> L-Glutamine + 2-Oxoglutarate + NADPH + H+ (R00114, EC 1.4.1.13). Catalysed by glutamate synthase (NADPH) large chain: gltB (SBC2_32250); glutamate synthase (NADPH) small chain: gltD (SBC2_32240).
- L-Threonine <=> Glycine. L-Threonine <=> Glycine + Acetaldehyde (R00751, EC 4.1.2.48). Catalysed by threonine aldolase: ltaE_1 (SBC2_25110), ltaA (SBC2_45830), ltaE_2 (SBC2_64030).
- Glycine <=> L-Serine. 5,10-Methylenetetrahydrofolate + Glycine + H2O <=> Tetrahydrofolate + L-Serine (R00945, EC 2.1.2.1). Catalysed by glycine hydroxymethyltransferase: glyA_1 (SBC2_29960), glyA_2 (SBC2_54600), glyA2 (SBC2_55220).
- L-Serine => Pyruvate. L-Serine <=> Pyruvate + Ammonia (R00220, EC 4.3.1.17, 4.3.1.19). Catalysed by L-serine dehydratase: tdcG (SBC2_35390), sdaB (SBC2_55100); threonine dehydratase: ilvA_1, psdht, tdcB_1, tdcB_2; L-serine/L-threonine ammonia-lyase: ilvA_2.
- L-Ornithine => L-Proline. L-Ornithine <=> L-Proline + Ammonia (R00671, EC 4.3.1.12). Catalysed by ornithine cyclodeaminase: ocd_2 (SBC2_69380).
- 2-Oxoglutarate <=> L-Glutamate. L-Alanine + 2-Oxoglutarate <=> Pyruvate + L-Glutamate (R00258, EC 2.6.1.2). Catalysed by alanine-synthesizing transaminase: alaA (SBC2_16510).
- (S)-1-Pyrroline-5-carboxylate => L-Proline. L-Proline + NAD+ <=> (S)-1-Pyrroline-5-carboxylate + NADH + H+ (R01248, EC 1.5.1.2). Catalysed by pyrroline-5-carboxylate reductase: proC.
- O-Phospho-L-serine => L-Cysteine. O-Phospho-L-serine + Hydrogen sulfide <=> L-Cysteine + Orthophosphate (R07274, EC 2.5.1.47). Catalysed by cysteine synthase: SBC2_51560.
- O-Acetyl-L-serine => S-Sulfo-L-cysteine. O-Acetyl-L-serine + Thiosulfate <=> S-Sulfo-L-cysteine + Acetate (R03132, EC 2.5.1.144). Catalysed by S-sulfo-L-cysteine synthase (O-acetyl-L-serine-dependent): cysM_1 (SBC2_26740), cysM_2 (SBC2_57030), cysM_3 (SBC2_72250).
- L-Histidinol => L-Histidine. L-Histidinol + 2 NAD+ + H2O <=> L-Histidine + 2 NADH + 2 H+ (R01158, EC 1.1.1.23). Catalysed by histidinol dehydrogenase: hisD.
- L-Leucine <=> 4-Methyl-2-oxopentanoate. L-Leucine + 2-Oxoglutarate <=> 4-Methyl-2-oxopentanoate + L-Glutamate (R01090, EC 2.6.1.42). Catalysed by branched-chain amino acid aminotransferase: ilvE.

Modules complete in this genome:
- Valine/isoleucine biosynthesis, pyruvate => valine / 2-oxobutanoate => isoleucine (M00019)
- Serine biosynthesis, glycerate-3P => serine (M00020)
- Cysteine biosynthesis, serine => cysteine (M00021)
- Shikimate pathway, phosphoenolpyruvate + erythrose-4P => chorismate (M00022)
- Tryptophan biosynthesis, chorismate => tryptophan (M00023)
- Phenylalanine biosynthesis, chorismate => phenylpyruvate => phenylalanine (M00024)
- Tyrosine biosynthesis, chorismate => HPP => tyrosine (M00025)
- Histidine biosynthesis, PRPP => histidine (M00026)
- Ornithine biosynthesis, glutamate => ornithine (M00028)
- Citrate cycle, first carbon oxidation, oxaloacetate => 2-oxoglutarate (M00010)
- Glycolysis, core module involving three-carbon compounds (M00002)
- PRPP biosynthesis, ribose-5P => PRPP (M00005)
- Pentose phosphate pathway, non-oxidative phase, fructose-6P => ribose-5P (M00007)
- Proline biosynthesis, glutamate => proline (M00015)
- Lysine biosynthesis, succinyl-DAP pathway, aspartate => lysine (M00016)
- Threonine biosynthesis, aspartate => homoserine => threonine (M00018)
- Isoleucine biosynthesis, threonine => 2-oxobutanoate => isoleucine (M00570)
- Leucine biosynthesis, 2-oxoisovalerate => 2-oxoisocaproate (M00432)
- Arginine biosynthesis, ornithine => arginine (M00844)
